Biosynthesis of amino acids - Halobacteriovorax sp. BALOs_7
KEGG pathway hax01230
Organism: Halobacteriovorax sp. BALOs_7 (Prokaryotes > Bacteria > Bdellovibrionota > Halobacteriovorax)
Genes are placed on KEGG's reference pathway by orthology. The organism may not use every step.
Class: Pathway map

[Glycolysis, core module involving three-carbon compounds (module M00002, complete in this genome)]
1. Glycerone phosphate <=> D-Glyceraldehyde 3-phosphate. D-Glyceraldehyde 3-phosphate <=> Glycerone phosphate (R01015, EC 5.3.1.1). Catalysed by triosephosphate isomerase (TIM): BALOs_0526.
2. D-Glyceraldehyde 3-phosphate <=> 3-Phospho-D-glyceroyl phosphate. D-Glyceraldehyde 3-phosphate + Orthophosphate + NAD+ <=> 3-Phospho-D-glyceroyl phosphate + NADH + H+ (R01061, EC 1.2.1.12). Catalysed by glyceraldehyde 3-phosphate dehydrogenase (phosphorylating): BALOs_0528.
3. 3-Phospho-D-glyceroyl phosphate <=> 3-Phospho-D-glycerate. ATP + 3-Phospho-D-glycerate <=> ADP + 3-Phospho-D-glyceroyl phosphate (R01512, EC 2.7.2.3). Catalysed by phosphoglycerate kinase: BALOs_0527.
4. 3-Phospho-D-glycerate <=> 2-Phospho-D-glycerate. 2-Phospho-D-glycerate <=> 3-Phospho-D-glycerate (R01518, EC 5.4.2.12). Catalysed by 2,3-bisphosphoglycerate-independent phosphoglycerate mutase: gpmI (BALOs_2700).
5. 2-Phospho-D-glycerate <=> Phosphoenolpyruvate. 2-Phospho-D-glycerate <=> Phosphoenolpyruvate + H2O (R00658, EC 4.2.1.11). Catalysed by enolase 1/2/3: BALOs_1652.
6. Phosphoenolpyruvate => Pyruvate. ATP + Pyruvate <=> ADP + Phosphoenolpyruvate (R00200, EC 2.7.1.40). Catalysed by pyruvate kinase: BALOs_1117.

[Pentose phosphate pathway, non-oxidative phase, fructose-6P => ribose-5P (module M00007, complete in this genome)]
1. D-Fructose 6-phosphate + D-Glyceraldehyde 3-phosphate <=> D-Erythrose 4-phosphate + D-Xylulose 5-phosphate (R01067, EC 2.2.1.1). Catalysed by transketolase: BALOs_2235.
2. D-Erythrose 4-phosphate + D-Fructose 6-phosphate <=> Sedoheptulose 7-phosphate + D-Glyceraldehyde 3-phosphate. Sedoheptulose 7-phosphate + D-Glyceraldehyde 3-phosphate <=> D-Erythrose 4-phosphate + D-Fructose 6-phosphate (R08575, EC 2.2.1.2). Catalysed by transaldolase: BALOs_1747.
3. Sedoheptulose 7-phosphate + D-Glyceraldehyde 3-phosphate <=> D-Ribose 5-phosphate + D-Xylulose 5-phosphate (R01641, EC 2.2.1.1). Catalysed by transketolase: BALOs_2235.
4. D-Xylulose 5-phosphate <=> D-Ribulose 5-phosphate. D-Ribulose 5-phosphate <=> D-Xylulose 5-phosphate (R01529, EC 5.1.3.1). Catalysed by ribulose-phosphate 3-epimerase: rpe (BALOs_3020).
5. D-Ribulose 5-phosphate <=> D-Ribose 5-phosphate. D-Ribose 5-phosphate <=> D-Ribulose 5-phosphate (R01056, EC 5.3.1.6). Catalysed by ribose 5-phosphate isomerase B: rpiB (BALOs_2694).

[Citrate cycle, first carbon oxidation, oxaloacetate => 2-oxoglutarate (module M00010, complete in this genome)]
1. Oxaloacetate + Acetyl-CoA => Citrate. Citrate + CoA <=> Acetyl-CoA + H2O + Oxaloacetate (R00351, EC 2.3.3.1). Catalysed by citrate synthase: BALOs_1208.
2. Citrate => Isocitrate. Citrate <=> cis-Aconitate + H2O (R01325, EC 4.2.1.3). Catalysed by aconitate hydratase: BALOs_0603; aconitate hydratase 2 / 2-methylisocitrate dehydratase: acnB (BALOs_2280). Then: Isocitrate <=> cis-Aconitate + H2O (R01900, EC 4.2.1.3). Catalysed by aconitate hydratase: BALOs_0603; aconitate hydratase 2 / 2-methylisocitrate dehydratase: acnB. Alternatively: Citrate <=> Isocitrate (R01324, EC 4.2.1.3). Catalysed by aconitate hydratase: BALOs_0603; aconitate hydratase 2 / 2-methylisocitrate dehydratase: acnB.
3. Isocitrate => 2-Oxoglutarate. Isocitrate + NADP+ <=> Oxalosuccinate + NADPH + H+ (R01899, EC 1.1.1.42). Catalysed by isocitrate dehydrogenase: BALOs_1061. Then: Oxalosuccinate <=> 2-Oxoglutarate + CO2 (R00268, EC 1.1.1.42). Catalysed by isocitrate dehydrogenase: BALOs_1061. Alternatively: Isocitrate + NADP+ <=> 2-Oxoglutarate + CO2 + NADPH + H+ (R00267, EC 1.1.1.42). Catalysed by isocitrate dehydrogenase: BALOs_1061.

[Proline biosynthesis, glutamate => proline (module M00015, complete in this genome)]
1. L-Glutamate => L-Glutamyl 5-phosphate. ATP + L-Glutamate <=> ADP + L-Glutamyl 5-phosphate (R00239, EC 2.7.2.11). Catalysed by glutamate 5-kinase: proB (BALOs_0969).
2. L-Glutamyl 5-phosphate => L-Glutamate 5-semialdehyde. L-Glutamate 5-semialdehyde + Orthophosphate + NADP+ <=> L-Glutamyl 5-phosphate + NADPH + H+ (R03313, EC 1.2.1.41). Catalysed by glutamate-5-semialdehyde dehydrogenase: proA (BALOs_0970).
3. L-Glutamate 5-semialdehyde => (S)-1-Pyrroline-5-carboxylate. L-Glutamate 5-semialdehyde <=> (S)-1-Pyrroline-5-carboxylate + H2O (R03314). Non-enzymatic.
4. (S)-1-Pyrroline-5-carboxylate => L-Proline. L-Proline + NADP+ <=> (S)-1-Pyrroline-5-carboxylate + NADPH + H+ (R01251, EC 1.5.1.2). Catalysed by pyrroline-5-carboxylate reductase: BALOs_0971, BALOs_1930.

[Cysteine biosynthesis, homocysteine + serine => cysteine (module M00338, complete in this genome)]
1. L-Serine + L-Homocysteine => L-Cystathionine. L-Serine + L-Homocysteine <=> L-Cystathionine + H2O (R01290, EC 4.2.1.22). Catalysed by cystathionine beta-synthase: BALOs_2675.
2. L-Cystathionine => L-Cysteine. L-Cystathionine + H2O <=> L-Cysteine + Ammonia + 2-Oxobutanoate (R01001, EC 4.4.1.1). Catalysed by cystathionine gamma-lyase: BALOs_2676.

[Lysine biosynthesis, succinyl-DAP pathway, aspartate => lysine (module M00016, partly present)]
1. L-Aspartate => 4-Phospho-L-aspartate. ATP + L-Aspartate <=> ADP + 4-Phospho-L-aspartate (R00480, EC 2.7.2.4). Catalysed by aspartate kinase: lysC (BALOs_1093), lysC (BALOs_1578).
2. 4-Phospho-L-aspartate => L-Aspartate 4-semialdehyde. L-Aspartate 4-semialdehyde + Orthophosphate + NADP+ <=> 4-Phospho-L-aspartate + NADPH + H+ (R02291, EC 1.2.1.11). Catalysed by aspartate-semialdehyde dehydrogenase: asd (BALOs_1577).
3. L-Aspartate 4-semialdehyde => (2S,4S)-4-Hydroxy-2,3,4,5-tetrahydrodipicolinate. L-Aspartate 4-semialdehyde + Pyruvate <=> (2S,4S)-4-Hydroxy-2,3,4,5-tetrahydrodipicolinate + H2O (R10147, EC 4.3.3.7). Catalysed by 4-hydroxy-tetrahydrodipicolinate synthase: dapA (BALOs_1580).
4. (2S,4S)-4-Hydroxy-2,3,4,5-tetrahydrodipicolinate => 2,3,4,5-Tetrahydrodipicolinate. 2,3,4,5-Tetrahydrodipicolinate + NAD+ + H2O <=> (2S,4S)-4-Hydroxy-2,3,4,5-tetrahydrodipicolinate + NADH + H+ (R04198, EC 1.17.1.8). Catalysed by 4-hydroxy-tetrahydrodipicolinate reductase: dapB (BALOs_1579). Alternatively: 2,3,4,5-Tetrahydrodipicolinate + NADP+ + H2O <=> (2S,4S)-4-Hydroxy-2,3,4,5-tetrahydrodipicolinate + NADPH + H+ (R04199, EC 1.17.1.8). Catalysed by 4-hydroxy-tetrahydrodipicolinate reductase: dapB.
5. 2,3,4,5-Tetrahydrodipicolinate => N-Succinyl-2-L-amino-6-oxoheptanedioate. Succinyl-CoA + 2,3,4,5-Tetrahydrodipicolinate + H2O <=> CoA + N-Succinyl-2-L-amino-6-oxoheptanedioate (R04365, EC 2.3.1.117). Catalysed by 2,3,4,5-tetrahydropyridine-2,6-dicarboxylate N-succinyltransferase: dapD (BALOs_1581).
6. N-Succinyl-2-L-amino-6-oxoheptanedioate => N-Succinyl-LL-2,6-diaminoheptanedioate. Reaction R04475. No gene is listed for this step.
7. N-Succinyl-LL-2,6-diaminoheptanedioate => LL-2,6-Diaminoheptanedioate. Reaction R02734. No gene is listed for this step.
8. LL-2,6-Diaminoheptanedioate <=> meso-2,6-Diaminoheptanedioate (R02735, EC 5.1.1.7). Catalysed by diaminopimelate epimerase: dapF (BALOs_2776).
9. meso-2,6-Diaminoheptanedioate => L-Lysine. meso-2,6-Diaminoheptanedioate <=> L-Lysine + CO2 (R00451, EC 4.1.1.20). Catalysed by diaminopimelate decarboxylase: lysA (BALOs_1582), lysA (BALOs_2283).

[Valine/isoleucine biosynthesis, pyruvate => valine / 2-oxobutanoate => isoleucine (module M00019, partly present)]
1. Pyruvate => (S)-2-Acetolactate. Reaction R00226. No gene is listed for this step.
2. (S)-2-Acetolactate <=> 3-Hydroxy-3-methyl-2-oxobutanoic acid (R05071, EC 1.1.1.86). Catalysed by ketol-acid reductoisomerase: ilvC (BALOs_0464).
3. 3-Hydroxy-3-methyl-2-oxobutanoic acid => (R)-2,3-Dihydroxy-3-methylbutanoate. (R)-2,3-Dihydroxy-3-methylbutanoate + NADP+ <=> 3-Hydroxy-3-methyl-2-oxobutanoic acid + NADPH + H+ (R04440, EC 1.1.1.86). Catalysed by ketol-acid reductoisomerase: ilvC.
Alternative to steps 2-3: (S)-2-Acetolactate => (R)-2,3-Dihydroxy-3-methylbutanoate. (R)-2,3-Dihydroxy-3-methylbutanoate + NADP+ <=> (S)-2-Acetolactate + NADPH + H+ (R04439, EC 1.1.1.86). Catalysed by ketol-acid reductoisomerase: ilvC.
4. (R)-2,3-Dihydroxy-3-methylbutanoate => 3-Methyl-2-oxobutanoic acid. Reaction R04441. No gene is listed for this step.
5. 3-Methyl-2-oxobutanoic acid <=> L-Valine. L-Valine + 2-Oxoglutarate <=> 3-Methyl-2-oxobutanoic acid + L-Glutamate (R01214, EC 2.6.1.42). Catalysed by branched-chain amino acid aminotransferase: BALOs_1109, BALOs_1151.
6. New starting compound: 2-Oxobutanoate => (S)-2-Aceto-2-hydroxybutanoate. Reaction R08648. No gene is listed for this step.
7. (S)-2-Aceto-2-hydroxybutanoate <=> (R)-3-Hydroxy-3-methyl-2-oxopentanoate (R05069, EC 1.1.1.86). Catalysed by ketol-acid reductoisomerase: ilvC.
8. (R)-3-Hydroxy-3-methyl-2-oxopentanoate => (R)-2,3-Dihydroxy-3-methylpentanoate. (R)-2,3-Dihydroxy-3-methylpentanoate + NADP+ <=> (R)-3-Hydroxy-3-methyl-2-oxopentanoate + NADPH + H+ (R05068, EC 1.1.1.86). Catalysed by ketol-acid reductoisomerase: ilvC.
9. (R)-2,3-Dihydroxy-3-methylpentanoate => (S)-3-Methyl-2-oxopentanoic acid. Reaction R05070. No gene is listed for this step.
10. (S)-3-Methyl-2-oxopentanoic acid <=> L-Isoleucine. L-Isoleucine + 2-Oxoglutarate <=> (S)-3-Methyl-2-oxopentanoic acid + L-Glutamate (R02199, EC 2.6.1.42). Catalysed by branched-chain amino acid aminotransferase: BALOs_1109, BALOs_1151.

[Phenylalanine biosynthesis, chorismate => phenylpyruvate => phenylalanine (module M00024, partly present)]
1. Chorismate <=> Prephenate (R01715, EC 5.4.99.5). Catalysed by chorismate mutase: BALOs_2435.
2. Prephenate => Phenylpyruvate. Prephenate <=> Phenylpyruvate + H2O + CO2 (R01373, EC 4.2.1.51). Catalysed by prephenate dehydratase: pheA2 (BALOs_2438).
3. Phenylpyruvate => L-Phenylalanine. L-Phenylalanine + 2-Oxoglutarate <=> Phenylpyruvate + L-Glutamate (R00694, EC 2.6.1.1, 2.6.1.9). Catalysed by aspartate aminotransferase: aspB (BALOs_0611), aspB (BALOs_2356), aspB (BALOs_2436); histidinol-phosphate aminotransferase: hisC (BALOs_0266).

[Serine biosynthesis, glycerate-3P => serine (module M00020, partly present)]
1. 3-Phospho-D-glycerate <=> 3-Phosphonooxypyruvate. Reaction R01513. No gene is listed for this step.
2. 3-Phosphonooxypyruvate <=> O-Phospho-L-serine. O-Phospho-L-serine + 2-Oxoglutarate <=> 3-Phosphonooxypyruvate + L-Glutamate (R04173, EC 2.6.1.52). Catalysed by phosphoserine aminotransferase: serC (BALOs_1349).
3. O-Phospho-L-serine => L-Serine. O-Phospho-L-serine + H2O <=> L-Serine + Orthophosphate (R00582, EC 3.1.3.3). Catalysed by phosphoserine phosphatase: serB (BALOs_1671).

[Formaldehyde assimilation, ribulose monophosphate pathway (module M00345, partly present)]
1. D-Ribulose 5-phosphate + Formaldehyde <=> D-arabino-Hex-3-ulose 6-phosphate. Reaction R05338. No gene is listed for this step.
2. D-arabino-Hex-3-ulose 6-phosphate <=> D-Fructose 6-phosphate. Reaction R05339. No gene is listed for this step.
3. D-Fructose 6-phosphate <=> D-Fructose 1,6-bisphosphate. ATP + D-Fructose 6-phosphate <=> ADP + D-Fructose 1,6-bisphosphate (R00756, EC 2.7.1.11). Catalysed by 6-phosphofructokinase 1: pfkA (BALOs_2701).
4. D-Fructose 1,6-bisphosphate <=> D-Glyceraldehyde 3-phosphate. D-Fructose 1,6-bisphosphate <=> Glycerone phosphate + D-Glyceraldehyde 3-phosphate (R01068, EC 4.1.2.13). Catalysed by fructose-bisphosphate aldolase, class II: BALOs_1242.

[Further reactions]
L-Homocysteine => L-Methionine. 5-Methyltetrahydrofolate + L-Homocysteine <=> Tetrahydrofolate + L-Methionine (R00946, EC 2.1.1.13). Catalysed by 5-methyltetrahydrofolate--homocysteine methyltransferase: metH (BALOs_0326).
3-Dehydroquinate => 3-Dehydroshikimate. 3-Dehydroquinate <=> 3-Dehydroshikimate + H2O (R03084, EC 4.2.1.10). Catalysed by 3-dehydroquinate dehydratase II: aroQ (BALOs_0157).
Shikimate => Shikimate 3-phosphate. ATP + Shikimate <=> ADP + Shikimate 3-phosphate (R02412, EC 2.7.1.71). Catalysed by shikimate kinase: BALOs_0485.
5-O-(1-Carboxyvinyl)-3-phosphoshikimate => Chorismate. 5-O-(1-Carboxyvinyl)-3-phosphoshikimate <=> Chorismate + Orthophosphate (R01714, EC 4.2.3.5). Catalysed by chorismate synthase: aroC (BALOs_2809).
L-Threonine => 2-Oxobutanoate. L-Threonine <=> 2-Oxobutanoate + Ammonia (R00996, EC 4.3.1.19). Catalysed by threonine dehydratase: BALOs_2377.
L-Methionine => S-Adenosyl-L-methionine. Orthophosphate + Diphosphate + S-Adenosyl-L-methionine <=> ATP + L-Methionine + H2O (R00177, EC 2.5.1.6). Catalysed by S-adenosylmethionine synthetase: metK (BALOs_2584).
3-(4-Hydroxyphenyl)pyruvate => L-Tyrosine. L-Tyrosine + 2-Oxoglutarate <=> 3-(4-Hydroxyphenyl)pyruvate + L-Glutamate (R00734, EC 2.6.1.1, 2.6.1.9). Catalysed by aspartate aminotransferase: aspB; histidinol-phosphate aminotransferase: hisC.
L-Arogenate => L-Phenylalanine. L-Arogenate <=> L-Phenylalanine + H2O + CO2 (R00691, EC 4.2.1.51). Catalysed by prephenate dehydratase: pheA2.
D-Ribose 5-phosphate => 5-Phospho-alpha-D-ribose 1-diphosphate. ATP + D-Ribose 5-phosphate <=> AMP + 5-Phospho-alpha-D-ribose 1-diphosphate (R01049, EC 2.7.6.1). Catalysed by ribose-phosphate pyrophosphokinase: BALOs_3009.
3-(Imidazol-4-yl)-2-oxopropyl phosphate => L-Histidinol phosphate. L-Histidinol phosphate + 2-Oxoglutarate <=> 3-(Imidazol-4-yl)-2-oxopropyl phosphate + L-Glutamate (R03243, EC 2.6.1.9). Catalysed by histidinol-phosphate aminotransferase: hisC.
N6-(L-1,3-Dicarboxypropyl)-L-lysine => L-Lysine. N6-(L-1,3-Dicarboxypropyl)-L-lysine + NAD+ + H2O <=> L-Lysine + 2-Oxoglutarate + NADH + H+ (R00715, EC 1.5.1.7). Catalysed by saccharopine dehydrogenase (NAD+, L-lysine forming): BALOs_2120, BALOs_2686.
L-Aspartate <=> Oxaloacetate. L-Aspartate + 2-Oxoglutarate <=> Oxaloacetate + L-Glutamate (R00355, EC 2.6.1.1). Catalysed by aspartate aminotransferase: aspB.
L-Aspartate => L-Asparagine. ATP + L-Aspartate + L-Glutamine + H2O <=> AMP + Diphosphate + L-Asparagine + L-Glutamate (R00578, EC 6.3.5.4). Catalysed by asparagine synthase (glutamine-hydrolysing): BALOs_0014, asnB (BALOs_2341).
L-Glutamate => L-Glutamine. ATP + L-Glutamate + Ammonia <=> ADP + Orthophosphate + L-Glutamine (R00253, EC 6.3.1.2). Catalysed by glutamine synthetase: glnA (BALOs_1810).
Glycine <=> L-Serine. 5,10-Methylenetetrahydrofolate + Glycine + H2O <=> Tetrahydrofolate + L-Serine (R00945, EC 2.1.2.1). Catalysed by glycine hydroxymethyltransferase: glyA (BALOs_0474).
L-Serine => Pyruvate. L-Serine <=> Pyruvate + Ammonia (R00220, EC 4.3.1.17, 4.3.1.19). Catalysed by L-serine dehydratase: BALOs_1386; threonine dehydratase: BALOs_2377.
(S)-1-Pyrroline-5-carboxylate => L-Proline. L-Proline + NAD+ <=> (S)-1-Pyrroline-5-carboxylate + NADH + H+ (R01248, EC 1.5.1.2). Catalysed by pyrroline-5-carboxylate reductase: BALOs_0971, BALOs_1930.
L-Leucine <=> 4-Methyl-2-oxopentanoate. L-Leucine + 2-Oxoglutarate <=> 4-Methyl-2-oxopentanoate + L-Glutamate (R01090, EC 2.6.1.42). Catalysed by branched-chain amino acid aminotransferase: BALOs_1109, BALOs_1151.

[Modules complete in this genome]
Cysteine biosynthesis, homocysteine + serine => cysteine (M00338)
Citrate cycle, first carbon oxidation, oxaloacetate => 2-oxoglutarate (M00010)
Glycolysis, core module involving three-carbon compounds (M00002)
PRPP biosynthesis, ribose-5P => PRPP (M00005)
Pentose phosphate pathway, non-oxidative phase, fructose-6P => ribose-5P (M00007)
Proline biosynthesis, glutamate => proline (M00015)
